1_base (AuReMe/MeneVal): genome-scale metabolic model of an organism or community that the file does not name
File 1_base.sbml in the GitHub repository AuReMe/MeneVal.

The model has 2342 reactions, 2644 metabolites and 1791 genes. Metabolites by compartment: cytosol 2477, extracellular 128, C-BOUNDARY 39.

Subsystems (reactions, genes):
- Reactions with no subsystem: 882, 940
- Exchange and demand reactions: 39, 0
- oleate beta-oxidation: 34, 18
- palmitate biosynthesis II (type II fatty acid synthase): 29, 8
- tRNA charging: 21, 26
- streptorubin B biosynthesis: 19, 6
- mycolate biosynthesis: 18, 8
- purine nucleobases degradation II (anaerobic): 16, 29
- mixed acid fermentation: 16, 53
- heterolactic fermentation: 15, 45
- gluconeogenesis I: 13, 27
- superpathway of pyrimidine deoxyribonucleotides de novo biosynthesis (E. coli): 13, 15
- Bifidobacterium shunt: 12, 31
- peptidoglycan recycling I: 12, 16
- glycolysis I (from glucose 6-phosphate): 12, 24
- tetradecanoate biosynthesis (mitochondria): 12, 2
- Calvin-Benson-Bassham cycle: 11, 20
- formaldehyde assimilation III (dihydroxyacetone cycle): 11, 23
- glycolysis III (from glucose): 11, 27
- glycolysis II (from fructose 6-phosphate): 11, 23
- methylaspartate cycle: 11, 31
- oleate biosynthesis IV (anaerobic): 11, 5
- TCA cycle I (prokaryotic): 10, 33
- gluconeogenesis II (Methanobacterium thermoautotrophicum): 10, 21
- tRNA processing: 10, 7
- reductive TCA cycle I: 10, 23
- L-histidine biosynthesis: 10, 8
- folate transformations I: 9, 11
- Rubisco shunt: 9, 19
- methylerythritol phosphate pathway II: 9, 9
- methylerythritol phosphate pathway I: 9, 9
- TCA cycle III (animals): 9, 32
- gluconeogenesis III: 9, 24
- folate transformations II: 9, 13
- TCA cycle IV (2-oxoglutarate decarboxylase): 9, 26
- L-lysine biosynthesis I: 9, 16
- pyrimidine deoxyribonucleotides de novo biosynthesis I: 9, 14
- 8-amino-7-oxononanoate biosynthesis I: 9, 9
- lipid IVA biosynthesis (P. gingivalis): 9, 6
- formaldehyde assimilation II (assimilatory RuMP Cycle): 8, 19
- TCA cycle II (plants and fungi): 8, 32
- formaldehyde assimilation I (serine pathway): 8, 16
- glycolysis IV (plant cytosol): 8, 19
- octanoyl-[acyl-carrier protein] biosynthesis (mitochondria, yeast): 8, 5
- N10-formyl-tetrahydrofolate biosynthesis: 8, 12
- (S)-lactate fermentation to propanoate, acetate and hydrogen: 8, 29
- 3-hydroxypropanoate/4-hydroxybutanate cycle: 8, 17
- L-arginine biosynthesis III (via N-acetyl-L-citrulline): 8, 11
- L-arginine biosynthesis II (acetyl cycle): 8, 13
- reductive TCA cycle II: 8, 21
- TCA cycle V (2-oxoglutarate synthase): 8, 28
- partial TCA cycle (obligate autotrophs): 8, 21
- TCA cycle VI (Helicobacter): 8, 17
- glycogen degradation I: 8, 16
- pyrimidine deoxyribonucleotides de novo biosynthesis III: 8, 12
- UDP-N-acetylmuramoyl-pentapeptide biosynthesis I (meso-diaminopimelate containing): 8, 9
- enterobactin biosynthesis: 8, 8
- flavin biosynthesis I (bacteria and plants): 8, 6
- ubiquinol-8 biosynthesis (prokaryotic): 7, 8
- Entner-Doudoroff pathway I: 7, 14
- glycolysis V (Pyrococcus): 7, 16
- ethylene biosynthesis V (engineered): 7, 14
- superpathway of glucose and xylose degradation: 7, 16
- UDP-N-acetylmuramoyl-pentapeptide biosynthesis II (lysine-containing): 7, 8
- superpathway of fermentation (Chlamydomonas reinhardtii): 7, 34
- L-isoleucine biosynthesis I (from threonine): 7, 14
- TCA cycle VII (acetate-producers): 7, 20
- fatty acid beta-oxidation I: 7, 14
- (aminomethyl)phosphonate degradation: 7, 12
- C4 photosynthetic carbon assimilation cycle, PEPCK type: 7, 10
- UMP biosynthesis II: 7, 22
- pyrimidine deoxyribonucleotides de novo biosynthesis II: 7, 10
- flavin biosynthesis III (fungi): 7, 6
- pyridoxal 5'-phosphate biosynthesis I: 7, 9
- L-citrulline biosynthesis: 7, 21
- adenosine nucleotides degradation I: 7, 18
- L-ascorbate degradation II (bacterial, aerobic): 7, 9
- pyridine nucleotide cycling (plants): 7, 14
- colanic acid (Escherichia coli K12) biosynthesis: 7, 7
- tRNA-uridine 2-thiolation and selenation (bacteria): 7, 9
- lipid A-core biosynthesis (E. coli K-12): 7, 7
- anaerobic energy metabolism (invertebrates, mitochondrial): 6, 14
- C4 photosynthetic carbon assimilation cycle, NAD-ME type: 6, 13
- L-leucine biosynthesis: 6, 6
- 2-carboxy-1,4-naphthoquinol biosynthesis: 6, 6
- TCA cycle VIII (Chlamydia): 6, 30
- glycerol degradation to butanol: 6, 12
- Entner-Doudoroff pathway III (semi-phosphorylative): 6, 12
- pyridoxal 5'-phosphate salvage II (plants): 6, 4
- pyruvate fermentation to hexanol (engineered): 6, 9
- L-glutamate degradation V (via hydroxyglutarate): 6, 14
- glyoxylate cycle: 6, 14
- purine ribonucleosides degradation: 6, 5
- inosine-5'-phosphate biosynthesis I: 6, 5
- L-tryptophan biosynthesis: 6, 7
- L-arginine biosynthesis IV (archaebacteria): 6, 11
- L-lysine biosynthesis VI: 6, 11
- L-lysine biosynthesis III: 6, 10
- L-lysine biosynthesis II: 6, 11
- type I lipoteichoic acid biosynthesis (S. aureus): 6, 14
- pyrimidine deoxyribonucleotides biosynthesis from CTP: 6, 13
- pyrimidine deoxyribonucleotides de novo biosynthesis IV: 6, 13
- L-methionine biosynthesis II (plants): 6, 8
- UDP-N-acetylmuramoyl-pentapeptide biosynthesis III (meso-diaminopimelate containing): 6, 7
- thiazole component of thiamine diphosphate biosynthesis I: 6, 7
- stachyose degradation: 6, 10
- photorespiration: 6, 12
- ppGpp biosynthesis: 6, 4
- starch biosynthesis: 6, 7
- tetrapyrrole biosynthesis I (from glutamate): 6, 8
- NAD de novo biosynthesis I (from aspartate): 6, 5
- lipid IVA biosynthesis: 6, 6
- NAD salvage pathway I (PNC VI cycle): 6, 6
- palmitoleate biosynthesis I (from (5Z)-dodec-5-enoate): 6, 5
- Ac/N-end rule pathway: 6, 1
- Arg/N-end rule pathway (eukaryotic): 6, 2
- salmochelin degradation: 6, 1
- lipid IVA biosynthesis (P. putida): 6, 6
- 4-deoxy-L-threo-hex-4-enopyranuronate degradation: 5, 6
- galactitol degradation: 5, 63
- 1,3-propanediol biosynthesis (engineered): 5, 16
- purine nucleobases degradation I (anaerobic): 5, 17
- reductive acetyl coenzyme A pathway I (homoacetogenic bacteria): 5, 5
- pentose phosphate pathway (non-oxidative branch): 5, 10
- pentose phosphate pathway (non-oxidative branch) II: 5, 11
- 3-methylbutanol biosynthesis (engineered): 5, 5
- 2-methylcitrate cycle I: 5, 5
- L-isoleucine biosynthesis IV: 5, 10
- cob(II)yrinate a,c-diamide biosynthesis II (late cobalt incorporation): 5, 7
- UDP-N-acetyl-D-glucosamine biosynthesis I: 5, 4
- chorismate biosynthesis from 3-dehydroquinate: 5, 7
- 1-butanol autotrophic biosynthesis (engineered): 5, 11
- Entner-Doudoroff pathway II (non-phosphorylative): 5, 8
- fatty acid elongation -- saturated: 5, 7
- ADP-L-glycero-beta-D-manno-heptose biosynthesis: 5, 4
- (5Z)-dodecenoate biosynthesis I: 5, 6
- ethanolamine utilization: 5, 20
- gallate degradation III (anaerobic): 5, 11
- L-isoleucine biosynthesis III: 5, 10
- L-isoleucine biosynthesis II: 5, 9
- crotonate fermentation (to acetate and cyclohexane carboxylate): 5, 9
- glutaryl-CoA degradation: 5, 9
- L-ornithine biosynthesis I: 5, 6
- L-glutamine biosynthesis III: 5, 8
- adenosine nucleotides degradation II: 5, 13
- glyphosate degradation III: 5, 6
- inosine-5'-phosphate biosynthesis III: 5, 5
- inosine-5'-phosphate biosynthesis II: 5, 5
- superpathway of 5-aminoimidazole ribonucleotide biosynthesis: 5, 5
- 5-aminoimidazole ribonucleotide biosynthesis I: 5, 5
- 5-aminoimidazole ribonucleotide biosynthesis II: 5, 5
- D-galactose degradation I (Leloir pathway): 5, 10
- PWY-8187: 5, 6
- L-arginine degradation II (AST pathway): 5, 5
- UMP biosynthesis III: 5, 9
- UMP biosynthesis I: 5, 9
- 3-hydroxypropanoate cycle: 5, 9
- adenosylcobalamin salvage from cobalamin: 5, 2
- superpathway of adenosylcobalamin salvage from cobinamide I: 5, 6
- adenosylcobinamide-GDP salvage from cobinamide I: 5, 3
- CMP-3-deoxy-D-manno-octulosonate biosynthesis: 5, 7
- UTP and CTP dephosphorylation I: 5, 10
- L-methionine biosynthesis I: 5, 8
- flavin biosynthesis II (archaea): 5, 5
- sucrose biosynthesis I (from photosynthesis): 5, 12
- folate polyglutamylation: 5, 3
- incomplete reductive TCA cycle: 5, 17
- sucrose biosynthesis II: 5, 13
- glucose and glucose-1-phosphate degradation: 5, 12
- glycogen degradation II: 5, 12
- UDP-N-acetyl-D-galactosamine biosynthesis II: 5, 12
- L-Ndelta-acetylornithine biosynthesis: 5, 4
- L-threonine degradation I: 5, 8
- L-ascorbate degradation I (bacterial, anaerobic): 5, 63
- pyridoxal 5'-phosphate salvage I: 5, 3
- 4-amino-2-methyl-5-diphosphomethylpyrimidine biosynthesis II: 5, 5
- 3,8-divinyl-chlorophyllide a biosynthesis III (aerobic, light independent): 5, 11
- 3,8-divinyl-chlorophyllide a biosynthesis I (aerobic, light-dependent): 5, 11
- L-rhamnose degradation I: 5, 4
- peptidoglycan biosynthesis II (staphylococci): 5, 11
- peptidoglycan biosynthesis IV (Enterococcus faecium): 5, 11
- stearate biosynthesis II (bacteria and plants): 5, 8
- polymyxin resistance: 5, 4
- peptidoglycan recycling II: 5, 9
- lipid IVA biosynthesis (2,3-diamino-2,3-dideoxy-D-glucopyranose-containing): 5, 5
- CDP-diacylglycerol biosynthesis III: 4, 6
- CDP-diacylglycerol biosynthesis II: 4, 6
- L-ascorbate biosynthesis VI (engineered pathway): 4, 6
- phosphopantothenate biosynthesis I: 4, 5
- 2-methylcitrate cycle II: 4, 4
- ubiquinol-8 biosynthesis (eukaryotic): 4, 4
- ubiquinol-9 biosynthesis (prokaryotic): 4, 4
- GDP-mannose biosynthesis: 4, 8
- poly(ribitol phosphate) wall teichoic acid biosynthesis I (B. subtilis): 4, 5
- poly(ribitol phosphate) wall teichoic acid biosynthesis II (S. aureus): 4, 5
- poly(glycerol phosphate) wall teichoic acid biosynthesis: 4, 5
- photosynthetic 3-hydroxybutanoate biosynthesis (engineered): 4, 10
- N-acetyl-D-galactosamine degradation: 4, 9
- D-galactosamine and N-acetyl-D-galactosamine degradation: 4, 9
- 4-hydroxyphenylacetate degradation: 4, 4
- (5Z)-dodecenoate biosynthesis II: 4, 6
- formaldehyde oxidation I: 4, 6
- acetylene degradation: 4, 18
- L-lysine fermentation to acetate and butanoate: 4, 10
- L-valine biosynthesis: 4, 9
- pyruvate fermentation to butanol I: 4, 9
- pyruvate fermentation to butanoate: 4, 9
- fatty acid beta-oxidation II (peroxisome): 4, 10
- fatty acid beta-oxidation VI (peroxisome): 4, 10
- purine deoxyribonucleosides degradation I: 4, 2
- adenine and adenosine salvage III: 4, 4
- S-adenosyl-L-methionine salvage I: 4, 6
- nucleoside and nucleotide degradation (archaea): 4, 4
- adenosine deoxyribonucleotides de novo biosynthesis II: 4, 7
- anaerobic energy metabolism (invertebrates, cytosol): 4, 14
- bacterial bioluminescence: 4, 7
- D-galacturonate degradation I: 4, 6
- L-arginine biosynthesis I (via L-ornithine): 4, 8
- urea cycle: 4, 8
- biotin-carboxyl carrier protein assembly: 4, 5
- glyoxylate assimilation: 4, 8
- L-carnitine degradation I: 4, 4
- reactive oxygen species degradation: 4, 6
- CDP-diacylglycerol biosynthesis I: 4, 6
- superpathway of adenosylcobalamin salvage from cobinamide II: 4, 6
- adenosylcobinamideGDP salvage from cobinamide II: 4, 3
- pyrimidine deoxyribonucleosides salvage: 4, 5
- biotin biosynthesis from 8-amino-7-oxononanoate I: 4, 4
- CMP-8-amino-3,8-dideoxy-D-manno-octulosonate biosynthesis: 4, 5
- pyrimidine deoxyribonucleotide phosphorylation: 4, 6
- D-fructuronate degradation: 4, 6
- coenzyme A biosynthesis I (prokaryotic): 4, 3
- guanosine deoxyribonucleotides de novo biosynthesis II: 4, 7
- vanchrobactin biosynthesis: 4, 5
- siroheme biosynthesis: 4, 4
- dTDP-L-rhamnose biosynthesis: 4, 6
- dTDP-N-acetylthomosamine biosynthesis: 4, 5
- thiazole component of thiamine diphosphate biosynthesis II: 4, 6
- formaldehyde oxidation VII (THF pathway): 4, 2
- sucrose degradation II (sucrose synthase): 4, 8
- sucrose degradation IV (sucrose phosphorylase): 4, 7
- superpathway of glyoxylate cycle and fatty acid degradation: 4, 18
- pyruvate fermentation to propanoate I: 4, 13
- D-galactarate degradation I: 4, 8
- guanosine ribonucleotides de novo biosynthesis: 4, 7
- glycolate and glyoxylate degradation I: 4, 7
- D-glucarate degradation I: 4, 8
- NAD/NADP-NADH/NADPH cytosolic interconversion (yeast): 4, 4
- glycogen biosynthesis I (from ADP-D-Glucose): 4, 6
- UDP-N-acetyl-D-glucosamine biosynthesis II: 4, 10
- L-ornithine biosynthesis II: 4, 5
- L-proline biosynthesis I: 4, 3
- glycine betaine degradation I: 4, 4
- guanosine nucleotides degradation II: 4, 14
- guanosine nucleotides degradation III: 4, 14
- 3,8-divinyl-chlorophyllide a biosynthesis II (anaerobic): 4, 8
- inosine 5'-phosphate degradation: 4, 18
- superpathway of (Kdo)2-lipid A biosynthesis: 4, 3
- C4 photosynthetic carbon assimilation cycle, NADP-ME type: 4, 5
- NAD biosynthesis from 2-amino-3-carboxymuconate semialdehyde: 4, 3
- NAD salvage pathway V (PNC V cycle): 4, 5
- NAD salvage pathway II (PNC IV cycle): 4, 3
- thiamine formation from pyrithiamine and oxythiamine (yeast): 4, 5
- thiamine salvage IV (yeast): 4, 5
- glycogen biosynthesis III (from alpha-maltose 1-phosphate): 4, 5
- L-cysteine biosynthesis VII (from S-sulfo-L-cysteine): 4, 4
- heme b biosynthesis I (aerobic): 4, 8
- ethylene biosynthesis III (microbes): 4, 4
- allantoin degradation IV (anaerobic): 4, 9
- peptidoglycan biosynthesis V (beta-lactam resistance): 4, 6
- 8-oxo-(d)GTP detoxification I: 4, 1
- 8-oxo-(d)GTP detoxification II: 4, 1
- starch degradation II: 4, 2
- xyloglucan degradation II (exoglucanase): 4, 5
- molybdopterin biosynthesis: 4, 7
- fatty acid salvage: 4, 9
- lipoate biosynthesis and incorporation (yeast): 4, 2
- guadinomine B biosynthesis: 4, 8
- hypoglycin biosynthesis: 4, 6
- gondoate biosynthesis (anaerobic): 4, 6
- peptidoglycan maturation (meso-diaminopimelate containing): 4, 13
- lipoprotein posttranslational modification: 4, 4
- arsenate detoxification I: 4, 5
- ubiquinol-7 biosynthesis (prokaryotic): 4, 4
- ubiquinol-10 biosynthesis (prokaryotic): 4, 4
- 3,6-anhydro-alpha-L-galactopyranose degradation: 3, 5
- ketogluconate metabolism: 3, 5
- L-idonate degradation: 3, 7
- chitin degradation to ethanol: 3, 4
- glucose degradation (oxidative): 3, 3
- methanogenesis from acetate: 3, 7
- PWY1ZNC-1: 3, 5
- ascorbate recycling (cytosolic): 3, 1
- pentose phosphate pathway (partial): 3, 5
- dTDP-N-acetylviosamine biosynthesis: 3, 4
- dTDP-D-desosamine biosynthesis: 3, 4
- poly(3-O-beta-D-glucopyranosyl-N-acetylgalactosamine 1-phosphate) wall teichoic acid biosynthesis: 3, 3
- citrate lyase activation: 3, 3
- L-selenocysteine biosynthesis I (bacteria): 3, 3
- 2-oxoglutarate decarboxylation to succinyl-CoA: 3, 7
- ketolysis: 3, 7
- chitin degradation II (Vibrio): 3, 3
- chitin degradation I (archaea): 3, 4
- chitin degradation III (Serratia): 3, 3
- drosopterin and aurodrosopterin biosynthesis: 3, 4
- pentose phosphate pathway (oxidative branch) I: 3, 4
- 2'-deoxy-alpha-D-ribose 1-phosphate degradation: 3, 8
- pyruvate fermentation to ethanol III: 3, 14
- pyruvate fermentation to ethanol I: 3, 18
- pyruvate fermentation to acetate II: 3, 7
- pyruvate fermentation to acetate IV: 3, 10
- pyruvate fermentation to acetone: 3, 6
- pyruvate fermentation to isobutanol (engineered): 3, 8
- pyruvate fermentation to (S)-acetoin: 3, 7
- pyruvate fermentation to butanol II (engineered): 3, 8
- N-acetylneuraminate and N-acetylmannosamine degradation I: 3, 5
- purine deoxyribonucleosides degradation II: 3, 2
- adenine salvage: 3, 4
- adenine and adenosine salvage V: 3, 3
- L-cysteine biosynthesis VI (reverse transsulfuration): 3, 3
- adenosine ribonucleotides de novo biosynthesis: 3, 3
- L-arabinose degradation I: 3, 5
- dipicolinate biosynthesis: 3, 8
- L-homoserine biosynthesis: 3, 6
- beta-D-glucuronide and D-glucuronate degradation: 3, 2
- L-isoleucine degradation I: 3, 5
- L-isoleucine biosynthesis V: 3, 3
- cardiolipin biosynthesis I: 3, 7
- L-phenylalanine biosynthesis I: 3, 8
- L-tyrosine biosynthesis I: 3, 7
- adenosylcobalamin biosynthesis from adenosylcobinamide-GDP I: 3, 5
- UTP and CTP de novo biosynthesis: 3, 4
- pyrimidine deoxyribonucleosides degradation: 3, 5
- pyrimidine ribonucleosides salvage I: 3, 3
- aerobic respiration II (cytochrome c) (yeast): 3, 27
- aerobic respiration I (cytochrome c): 3, 34
- PWY-5386-1: 3, 5
- D-arabinose degradation I: 3, 4
- coenzyme A biosynthesis II (eukaryotic): 3, 3
- biotin biosynthesis from 8-amino-7-oxononanoate II: 3, 3
- 2,3-dihydroxybenzoate biosynthesis: 3, 7
- dTMP de novo biosynthesis (mitochondrial): 3, 5
- tetrahydrofolate biosynthesis: 3, 4
- factor 430 biosynthesis: 3, 4
- cob(II)yrinate a,c-diamide biosynthesis I (early cobalt insertion): 3, 4
- dTDP-L-daunosamine biosynthesis: 3, 4
- dTDP-4-O-demethyl-beta-L-noviose biosynthesis: 3, 4
- GDP-L-fucose biosynthesis I (from GDP-D-mannose): 3, 3
- formate assimilation into 5,10-methylenetetrahydrofolate: 3, 2
- trans, trans-farnesyl diphosphate biosynthesis: 3, 2
- bisabolene biosynthesis (engineered): 3, 2
- all-trans-farnesol biosynthesis: 3, 2
- D-sorbitol degradation I: 3, 6
- sucrose degradation III (sucrose invertase): 3, 11
- mannitol cycle: 3, 4
- enterobacterial common antigen biosynthesis: 3, 4
- fucose degradation: 3, 4
- 4-aminobutanoate degradation V: 3, 6
- GABA shunt: 3, 5
- D-galactose detoxification: 3, 5
- glycine cleavage: 3, 7
- glycine biosynthesis II: 3, 7
- GDP-L-colitose biosynthesis: 3, 1
- glucosylglycerol biosynthesis: 3, 5
- chitin derivatives degradation: 3, 5
- L-glutamate degradation XI (reductive Stickland reaction): 3, 6
- tetrahydromonapterin biosynthesis: 3, 4
- 6-hydroxymethyl-dihydropterin diphosphate biosynthesis I: 3, 5
- toxoflavin biosynthesis: 3, 3
- 6-hydroxymethyl-dihydropterin diphosphate biosynthesis III (Chlamydia): 3, 5
- heme b biosynthesis II (oxygen-independent): 3, 5
- sucrose degradation V (sucrose alpha-glucosidase): 3, 7
- nicotine biosynthesis: 3, 3
- superpathway of nicotine biosynthesis: 3, 3
- L-lyxose degradation: 3, 6
- L-lysine degradation I: 3, 6
- L-lysine degradation X: 3, 6
- propanoate fermentation to 2-methylbutanoate: 3, 6
- NAD(P)/NADPH interconversion: 3, 24
- aerobic respiration III (alternative oxidase pathway): 3, 33
- CMP-N-acetylneuraminate biosynthesis I (eukaryotes): 3, 4
- nitrate reduction X (dissimilatory, periplasmic): 3, 21
- tetrapyrrole biosynthesis II (from glycine): 3, 3
- L-citrulline degradation: 3, 10
- L-proline biosynthesis III: 3, 2
- L-arginine degradation VI (arginase 2 pathway): 3, 2
- L-serine biosynthesis I: 3, 8
- phosphatidylcholine acyl editing: 3, 5
- heme b biosynthesis V (aerobic): 3, 6
- L-ascorbate degradation III: 3, 0
- seleno-amino acid biosynthesis (plants): 3, 5
- indole-3-acetate biosynthesis II: 3, 13
- L-proline degradation I: 3, 1
- [2Fe-2S] iron-sulfur cluster biosynthesis: 3, 4
- D-serine degradation: 3, 1
- L-serine degradation: 3, 3
- L-tryptophan degradation II (via pyruvate): 3, 1
- L-cysteine degradation II: 3, 2
- luteolin triglucuronide degradation: 3, 3
- biotin biosynthesis from 8-amino-7-oxononanoate III: 3, 3
- adeninyl adenosylcobamide biosynthesis from adenosylcobinamide-GDP: 3, 5
- benzimidazolyl adenosylcobamide biosynthesis from adenosylcobinamide-GDP: 3, 5
- 5-hydroxybenzimidazolyl adenosylcobamide biosynthesis from adenosylcobinamide-GDP: 3, 5
- 5-methoxybenzimidazolyl adenosylcobamide biosynthesis from adenosylcobinamide-GDP: 3, 5
- 5-methoxy-6-methylbenzimidazolyl adenosylcobamide biosynthesis from adenosylcobinamide-GDP: 3, 5
- 5-methylbenzimidazolyl adenosylcobamide biosynthesis from adenosylcobinamide-GDP: 3, 5
- 2-methyladeninyl adenosylcobamide biosynthesis from adenosylcobinamide-GDP: 3, 5
- urea degradation I: 3, 2
- pederin biosynthesis: 3, 3
- arsenic detoxification (yeast): 3, 3
- cytochrome c biogenesis (system I type): 3, 3
- dipyrromethane cofactor biosynthesis: 3, 1
- formaldehyde oxidation II (glutathione-dependent): 3, 3
- pyruvate fermentation to acetoin III: 3, 1
- phytate degradation I: 3, 3
- guanosine nucleotides degradation I: 3, 13
- uracil degradation III: 3, 2
- pyruvate decarboxylation to acetyl CoA: 3, 5
- queuosine biosynthesis: 3, 3
- muropeptide degradation: 3, 3
- methylphosphonate degradation I: 3, 8
- thiamine salvage II: 3, 4
- glycerol-3-phosphate shuttle: 2, 5
- quinate degradation I: 2, 2
- photosynthesis light reactions: 2, 2
- NADPH to cytochrome c oxidase via plastocyanin: 2, 3
- oxalate degradation VI: 2, 13
- oxalate degradation III: 2, 13
- hydrogen production VI: 2, 11
- carbon tetrachloride degradation II: 2, 3
- reductive acetyl coenzyme A pathway II (autotrophic methanogens): 2, 3
- L-valine degradation III (oxidative Stickland reaction): 2, 2
- uracil degradation I (reductive): 2, 2
- tetrahydropteridine recycling: 2, 3
- nitrate reduction IV (dissimilatory): 2, 19
- assimilatory sulfate reduction I: 2, 4
- ascorbate glutathione cycle: 2, 1
- phosphopantothenate biosynthesis III (archaebacteria): 2, 2
- ubiquinol-9 biosynthesis (eukaryotic): 2, 2
- peptidoglycan biosynthesis III (mycobacteria): 2, 6
- plastoquinol-9 biosynthesis II: 2, 2
- streptomycin biosynthesis: 2, 3
- glycerol degradation V: 2, 2
- L-selenocysteine biosynthesis II (archaea and eukaryotes): 2, 2
- quinate degradation II: 2, 2
- 3-dehydroquinate biosynthesis I: 2, 5
- ketogenesis: 2, 5
- acyl carrier protein metabolism: 2, 5
- erythro-tetrahydrobiopterin biosynthesis I: 2, 3
- threo-tetrahydrobiopterin biosynthesis: 2, 3
- gamma-glutamyl cycle: 2, 2
- 5-oxo-L-proline metabolism: 2, 1
- CMP-legionaminate biosynthesis I: 2, 2
- superpathway of glycolysis and the Entner-Doudoroff pathway: 2, 3
- PWY-8254: 2, 1
- molybdenum cofactor biosynthesis: 2, 2
- L-threonine degradation IV: 2, 4
- ethanol degradation I: 2, 13
- 2-deoxy-D-ribose degradation I: 2, 6
- pyruvate fermentation to acetate III: 2, 2
- ethanol degradation IV: 2, 3
- ethanol degradation II: 2, 12
- acetate and ATP formation from acetyl-CoA I: 2, 5
- acetoacetate degradation (to acetyl CoA): 2, 5
- pyruvate fermentation to (R)-acetoin I: 2, 6
- mevalonate pathway II (archaea): 2, 5
- acetyl-CoA fermentation to butanoate: 2, 8
- 2-methylpropene degradation: 2, 7
- isoprene biosynthesis II (engineered): 2, 5
- mevalonate pathway III (archaea): 2, 5
- mevalonate pathway IV (archaea): 2, 5
- (R)- and (S)-3-hydroxybutanoate biosynthesis (engineered): 2, 7
- 2-deoxy-D-ribose degradation II: 2, 6
- mevalonate pathway I: 2, 5
- isopropanol biosynthesis (engineered): 2, 5
- methyl tert-butyl ether degradation: 2, 7
- PWY66-429: 2, 6
- L-cysteine biosynthesis I: 2, 4
- fatty acid beta-oxidation (peroxisome, yeast): 2, 5
- 4-aminobenzoate biosynthesis: 2, 5
- autoinducer AI-2 biosynthesis I: 2, 2
- autoinducer AI-2 biosynthesis II (Vibrio): 2, 2
- adenine and adenosine salvage I: 2, 2
- sulfate activation for sulfonation: 2, 3
- adenosine deoxyribonucleotides de novo biosynthesis: 2, 6
- putrescine biosynthesis I: 2, 4
- L-arginine degradation III (arginine decarboxylase/agmatinase pathway): 2, 4
- L-threonine degradation II: 2, 2
- L-alanine degradation I: 2, 4
- ansatrienin biosynthesis: 2, 5
- pyruvate fermentation to ethanol II: 2, 12
- trehalose degradation VI (periplasmic): 2, 5
- allantoin degradation to ureidoglycolate II (ammonia producing): 2, 2
- allantoin degradation to ureidoglycolate I (urea producing): 2, 2
- D-allose degradation: 2, 2
- putrescine degradation I: 2, 4
- ammonia oxidation III: 2, 1
- spermidine biosynthesis III: 2, 3
- L-ornithine degradation II (Stickland reaction): 2, 4
- nitric oxide biosynthesis II (mammals): 2, 3
- L-aspartate degradation II: 2, 9
- L-asparagine degradation III (mammalian): 2, 7
- L-glutamate degradation II: 2, 5
- superpathway of L-aspartate and L-asparagine biosynthesis: 2, 4
- L-methionine biosynthesis IV: 2, 6
- ectoine biosynthesis: 2, 6
- spermidine biosynthesis II: 2, 6
- 3-dehydroquinate biosynthesis II (archaea): 2, 6
- norspermidine biosynthesis: 2, 6
- platensimycin biosynthesis: 2, 6
- grixazone biosynthesis: 2, 6
- choline degradation I: 2, 3
- glycine betaine biosynthesis III (plants): 2, 2
- glycine betaine biosynthesis I (Gram-negative bacteria): 2, 3
- choline degradation IV: 2, 2
- maltose degradation: 2, 2
- trehalose degradation IV: 2, 8
- PWY-8184: 2, 2
- L-leucine degradation V (oxidative Stickland reaction): 2, 2
- L-leucine degradation I: 2, 2
- L-alanine biosynthesis I: 2, 2
- L-valine degradation I: 2, 2
- superoxide radicals degradation: 2, 5
- CMP phosphorylation: 2, 2
- citrate degradation: 2, 2
- cobalamin salvage (eukaryotic): 2, 2
- adenosylcobalamin biosynthesis from adenosylcobinamide-GDP II: 2, 2
- adenosylcobinamide-GDP biosynthesis from cobyrinate a,c-diamide: 2, 2
- starch degradation III: 2, 3
- homocysteine and cysteine interconversion: 2, 4
- pyrimidine ribonucleosides salvage III: 2, 3
- pyrimidine ribonucleosides degradation: 2, 4
- pyrimidine ribonucleosides salvage II: 2, 4
- Fe(II) oxidation: 2, 25
- methylglyoxal degradation VI: 2, 2
- purine deoxyribonucleosides salvage: 2, 1
- D-galactonate degradation: 2, 3
- L-glucose degradation: 2, 3
- guanosine deoxyribonucleotides de novo biosynthesis I: 2, 6
- acinetobactin biosynthesis: 2, 5
- vibriobactin biosynthesis: 2, 5
- bacillibactin biosynthesis: 2, 5
- anguibactin biosynthesis: 2, 5
- sophorosyloxydocosanoate deacetylation: 2, 1
- formate to dimethyl sulfoxide electron transfer: 2, 13
- hydrogen to dimethyl sulfoxide electron transfer: 2, 19
- L-alanine degradation II (to D-lactate): 2, 3
- dTDP-L-olivose biosynthesis: 2, 3
- dTDP-D-forosamine biosynthesis: 2, 3
- dTDP-D-beta-fucofuranose biosynthesis: 2, 3
- dTDP-alpha-D-mycaminose biosynthesis: 2, 3
- dTDP-D-olivose, dTDP-D-oliose and dTDP-D-mycarose biosynthesis: 2, 3
- dTDP-6-deoxy-alpha-D-allose biosynthesis: 2, 3
- dTDP-3-acetamido-3,6-dideoxy-alpha-D-glucose biosynthesis: 2, 3
- dTDP-D-ravidosamine and dTDP-4-acetyl-D-ravidosamine biosynthesis: 2, 3
- dTDP-L-mycarose biosynthesis: 2, 3
- dTDP-beta-L-digitoxose biosynthesis: 2, 3
- dTDP-beta-L-4-epi-vancosamine biosynthesis: 2, 3
- dTDP-3-acetamido-alpha-D-fucose biosynthesis: 2, 3
- dTDP-L-megosamine biosynthesis: 2, 3
- pyrimidine deoxyribonucleotides dephosphorylation: 2, 2
- methyl ketone biosynthesis (engineered): 2, 5
- unsaturated, even numbered fatty acid beta-oxidation: 2, 4
- colibactin biosynthesis: 2, 5
- polyphosphate metabolism: 2, 6
- flavin biosynthesis IV (mammalian): 2, 1
- 5,6-dimethylbenzimidazole biosynthesis I (aerobic): 2, 7
- nitrate reduction III (dissimilatory): 2, 20
- formate to nitrite electron transfer: 2, 9
- formate to trimethylamine N-oxide electron transfer: 2, 8
- stellatic acid biosynthesis: 2, 1
- sucrose degradation I (sucrose phosphotransferase): 2, 32
- lactate biosynthesis (archaea): 2, 4
- 4-aminobutanoate degradation III: 2, 3
- nicotine degradation I (pyridine pathway): 2, 2
- 4-aminobutanoate degradation II: 2, 2
- pectin degradation II: 2, 2
- tetrahydrofolate salvage from 5,10-methenyltetrahydrofolate: 2, 3
- Salmonella enterica serotype O:54 O antigen biosynthesis: 2, 2
- Escherichia coli serotype O:1B/Salmonella enterica serotype O:42 O antigen biosynthesis: 2, 2
- Escherichia coli serotype O:85/Salmonella enterica serotype O:17 O antigen biosynthesis: 2, 2
- UDP-alpha-D-glucose biosynthesis I: 2, 4
- trehalose degradation V: 2, 9
- trehalose degradation I (low osmolarity): 2, 8
- GDP-glucose biosynthesis: 2, 9
- trehalose degradation II (cytosolic): 2, 9
- sorbitol biosynthesis II: 2, 3
- N-acetylglucosamine degradation I: 2, 4
- L-glutamate biosynthesis I: 2, 16
- glutathione-peroxide redox reactions: 2, 2
- glutathione biosynthesis: 2, 3
- glycerol degradation II: 2, 2
- glycerol degradation I: 2, 5
- ethylene glycol degradation: 2, 2
- glycolate and glyoxylate degradation II: 2, 3
- glycerophosphodiester degradation: 2, 6
- methylglyoxal degradation I: 2, 4
- mono-trans, poly-cis decaprenyl phosphate biosynthesis: 2, 2
- 6-hydroxymethyl-dihydropterin diphosphate biosynthesis IV (Plasmodium): 2, 3
- guanine and guanosine salvage II: 2, 3
- guanine and guanosine salvage: 2, 3
- tetrahydromethanopterin biosynthesis: 2, 3
- 6-hydroxymethyl-dihydropterin diphosphate biosynthesis II (Methanocaldococcus): 2, 3
- S-adenosyl-L-methionine cycle II: 2, 4
- L-methionine biosynthesis III: 2, 3
- L-threonine biosynthesis: 2, 3
- L-glutamate degradation VII (to butanoate): 2, 10
- D-glucosaminate degradation: 2, 58
- Entner-Doudoroff shunt: 2, 3
- 2-deoxy-D-glucose 6-phosphate degradation: 2, 1
- UDP-N-acetyl-D-galactosamine biosynthesis III: 2, 2
- methylglyoxal degradation V: 2, 3
- pyruvate fermentation to propanoate II (acrylate pathway): 2, 2
- (Kdo)2-lipid A biosynthesis I: 2, 2
- N-end rule pathway I (prokaryotic): 2, 1
- fatty acid biosynthesis initiation I: 2, 6
- crotonyl-CoA/ethylmalonyl-CoA/hydroxybutyryl-CoA cycle (engineered): 2, 3